iSynCJ816 (knicos/GEM): genome-scale metabolic model of Synechocystis sp. PCC 6803
File iSynCJ816.xml in the GitHub repository knicos/GEM.

The model has 1045 reactions, 930 metabolites and 816 genes. Metabolites by compartment: cytosol 769, periplasm 53, extracellular 53, thylakoidMembrane 29, cytosolicMembrane 10, carboxysome 9, thylakoidLumen 7.

Subsystems (reactions, genes):
- Transport: 120, 109
- Fatty acid biosynthesis: 105, 20
- Porphyrin and chlorophyll metabolism: 50, 56
- Exchange reactions: 49, 0
- Purine metabolism: 47, 48
- Arginine and proline metabolism: 43, 31
- Glycerolipid metabolism: 38, 10
- Reactions with no subsystem: 36, 91
- Phenylalanine tyrosine and tryptophan biosynthesis: 35, 33
- Pyrimidine metabolism: 29, 25
- Glycolysis/Gluconeogenesis: 28, 28
- Galactolipids metabolism: 27, 2
- Sulfur Cysteine and methionine metabolism: 26, 29
- Pyruvate metabolism: 22, 30
- Ubiquinone and other pterpenoids biosynthesis: 21, 18
- Glyoxylate and dicarboxylate metabolism: 20, 22
- Oxidative phosphorylation: 20, 102
- Folate biosynthesis: 19, 14
- Pentose phosphate pathway: 18, 13
- Valine leucine and isoleucine biosynthesis: 16, 13
- Starch and sucrose metabolism: 15, 14
- Alanine, aspartate and glutamate metabolism: 14, 16
- Carotenoid Biosynthesis: 14, 7
- Lysine metabolism: 13, 12
- Nitrogen metabolism: 12, 14
- Histidine metabolism: 12, 13
- Riboflavin metabolism: 12, 10
- Terpenoid backbone biosynthesis: 12, 8
- Pantothenate and CoA biosynthesis: 11, 9
- Peptidoglycan biosynthesis: 11, 14
- Others: 10, 7
- Sulfolipid Biosynthesis: 10, 2
- Vitamin B6 metabolism: 10, 6
- Urea cycle and metabolism of amino groups: 9, 9
- Glutamate metabolism: 9, 11
- Nicotinate and nicotinamide metabolism: 9, 8
- Fructose and mannose metabolism: 8, 12
- Citrate cycle (TCA cycle): 8, 8
- Thiamine metabolism: 8, 5
- Modeling: 8, 0
- Carbon fixation: 7, 9
- Aminosugars metabolism: 7, 5
- Sterol biosynthesis: 6, 5
- Nucleotide sugars metabolism: 5, 7
- Lipopolysaccharide biosynthesis: 5, 5
- General: 4, 0
- Glutathione metabolism: 4, 7
- C5-Branched dibasic acid metabolism: 3, 5
- PHB byosynthesis: 3, 4
- Steroid biosynthesis: 3, 2
- Hydrogen production: 3, 5
- Biotin metabolism: 3, 3
- Biomass: 2, 0
- Inositol phosphate metabolism: 2, 5
- Cyanophycin metabolism: 2, 2
- tRNA biosynthesis: 2, 2

Biomass reaction Autotrophic Biomass Growth: 0.030329 1,2-Diacyl-3-beta-D-galactosyl-sn-glycerol (n-C16) [cytosol] + 0.020767 Digalactosyl-diacylglycerol(n-C16) [cytosol] + 0.0017653 1,2-Diacyl-3-beta-D-galactosyl-sn-glycerol (n-C16_1) [cytosol] + 0.0015338 Digalactosyl-diacylglycerol(n-C16_1) [cytosol] + 7.8137e-05 1,2-Diacyl-3-beta-D-galactosyl-sn-glycerol (n-C18_0) [cytosol] + 0.0003552 Digalactosyl-diacylglycerol(n-C18_0) [cytosol] + 0.00072349 1,2-Diacyl-3-beta-D-galactosyl-sn-glycerol (n-C18_1) [cytosol] + 0.00046418 Digalactosyl-diacylglycerol(n-C18_1) [cytosol] + 0.00072349 1,2-Diacyl-3-beta-D-galactosyl-sn-glycerol (n-C18_1) [cytosol] + 0.00046418 Digalactosyl-diacylglycerol(n-C18_1) [cytosol] + 0.0096572 1,2-Diacyl-3-beta-D-galactosyl-sn-glycerol (n-C18_2) [cytosol] + 0.0053017 Digalactosyl-diacylglycerol(n-C18_2) [cytosol] + 0.014397 1,2-Diacyl-3-beta-D-galactosyl-sn-glycerol (n-C18_3) [cytosol] + 0.011532 Digalactosyl-diacylglycerol(n-C18_3) [cytosol] + 7.2349e-05 1,2-Diacyl-3-beta-D-galactosyl-sn-glycerol (n-C18_3) [cytosol] + 0.00015136 Digalactosyl-diacylglycerol(n-C18_3) [cytosol] + 0.00043409 1,2-Diacyl-3-beta-D-galactosyl-sn-glycerol (n-C18_4) [cytosol] + 0.00062563 Digalactosyl-diacylglycerol(n-C18_4) [cytosol] + 0.0079965 Phosphatidylglycerol (dihexadecanoyl, n-C16_0) [cytosol] + 0.00013632 Phosphatidylglycerol (dihexadec-9-enoyl, n-C16_1) [cytosol] + 0.00027416 Phosphatidylglycerol (dioctadecanoyl, n-C18_0) [cytosol] + 0.00051025 Phosphatidylglycerol (dioctadec-enoyl, n-C18_1) [cytosol] + 0.00051025 Phosphatidylglycerol (dioctadec-9-enoyl, n-C18_1) [cytosol] + 0.0051823 Phosphatidylglycerol (dioctadec-9-12-dienoyl, n-C18_2) [cytosol] + 1e-06 Phosphatidylglycerol (dioctadec-6-9-12-trienoyl, n-C18_3) [cytosol] + 0.0012947 Phosphatidylglycerol (dioctadec-9-12-15-trienoyl, n-C18_3) [cytosol] + 1e-06 Phosphatidylglycerol (dioctadec-6-9-12-15-tetraenoyl, n-C18_4) [cytosol] + 0.023887 Sulfoquinovosyldiacylglycerol (n-C16_0) [cytosol] + 0.0027596 Sulfoquinovosyldiacylglycerol (n-C16_1) [cytosol] + 0.00025246 Sulfoquinovosyldiacylglycerol (n-C18_3) [cytosol] + 0.00052434 Sulfoquinovosyldiacylglycerol (n-C18_0) [cytosol] + 0.0030684 Sulfoquinovosyldiacylglycerol (n-C18_1) [cytosol] + 0.0030684 Sulfoquinovosyldiacylglycerol (n-C18_1) [cytosol] + 0.0081564 Sulfoquinovosyldiacylglycerol (n-C18_2) [cytosol] + 0.00034956 Sulfoquinovosyldiacylglycerol (n-C18_3) [cytosol] + 1e-06 Sulfoquinovosyldiacylglycerol (n-C18_4) [cytosol] + 0.003787 Sodium cation [cytosol] + 0.1692 Potassium cation [cytosol] + 0.0030293 Molybdate [cytosol] + 0.006816 Fe3+ [cytosol] + 0.003029 Manganese [cytosol] + 0.003008 Copper [cytosol] + 0.003008 Zinc cation [cytosol] + 0.004512 Calcium cation [cytosol] + 0.006816 Fe2+ [cytosol] + 0.0075733 Magnesium cation [cytosol] + 0.01136 NH4+ [cytosol] + 0.003787 Sulfate [cytosol] + 0.0030293 Cobalt ion [cytosol] + 0.021191 Chlorophyll a [cytosol] + 0.0034222 beta-Carotene [cytosol] + 0.0029056 Zeaxanthin [cytosol] + 0.0025182 Echinenone [cytosol] + 0.0016142 gamma-Carotene [cytosol] + 1.4478e-05 gamma-Tocopherol [cytosol] + 0.00026324 alpha-Tocopherol [cytosol] + 0.00022376 delta-Tocopherol [cytosol] + 1.4478e-05 beta-Tocopherol [cytosol] + 0.0016444 Phylloquinone [cytosol] + 0.21031 Glycogen [cytosol] + 5.353e-05 di-trans,poly-cis-Undecaprenyl diphosphate [cytosol] + 0.000223 Cobamide coenzyme [cytosol] + 0.000223 Glutathione [cytosol] + 9.8267e-05 Succinyl-CoA [cytosol] + 0.00022333 Riboflavin [cytosol] + 4.4667e-05 NADH [cytosol] + 0.0017867 NAD+ [cytosol] + 0.0002233 FAD [cytosol] + 0.000223 S-Adenosyl-L-methionine [cytosol] + 0.03327 Putrescine [cytosol] + 0.00022333 Heme [cytosol] + 0.000223 Heme O [cytosol] + 0.000223 Heme A [cytosol] + 0.000279 Acetyl-CoA [cytosol] + 0.000223 Chorismate [cytosol] + 0.0067443 Spermidine [cytosol] + 0.000335 NADPH [cytosol] + 0.00011167 NADP+ [cytosol] + 3.1267e-05 Malonyl-CoA [cytosol] + 0.0001675 CoA [cytosol] + 0.00022333 Tetrahydrofolate [cytosol] + 0.000223 5-Methyltetrahydrofolate [cytosol] + 0.000223 10-Formyltetrahydrofolate [cytosol] + 0.0002233 5,10-Methylenetetrahydrofolate [cytosol] + 0.025228 Lipid A disaccharide [cytosol] + 0.025228 Peptidoglycan [periplasm] + 0.13259 GTP [cytosol] + 53.4862 ATP [cytosol] + 0.13735 UTP [cytosol] + 0.1241 CTP [cytosol] + 0.024022 dCTP [cytosol] + 0.026311 dATP [cytosol] + 0.024092 dGTP [cytosol] + 0.026402 dTTP [cytosol] + 0.33982 Glycine [cytosol] + 0.045834 L-Cysteine [cytosol] + 0.23149 L-Aspartate [cytosol] + 0.090279 L-Methionine [cytosol] + 0.23195 L-Arginine [cytosol] + 0.39075 L-Alanine [cytosol] + 0.18658 L-Asparagine [cytosol] + 0.26713 L-Serine [cytosol] + 0.25602 L-Glutamine [cytosol] + 0.085649 L-Histidine [cytosol] + 0.28889 L-Isoleucine [cytosol] + 0.52501 L-Leucine [cytosol] + 0.1926 L-Lysine [cytosol] + 0.27871 L-Glutamate [cytosol] + 0.18473 L-Phenylalanine [cytosol] + 0.23611 L-Proline [cytosol] + 0.25278 L-Threonine [cytosol] + 0.13426 L-Tyrosine [cytosol] + 0.071297 L-Tryptophan [cytosol] + 0.31019 L-Valine [cytosol] + 48.7499 H2O [cytosol] => 53.35 ADP [cytosol] + 53.35 H+ [cytosol] + 0.63107 Diphosphate [cytosol] + 53.3462 Orthophosphate [cytosol]

Biomass reaction Mixotrophic Biomass Growth: 38.5262 ATP [cytosol] + 4.4667e-05 NADH [cytosol] + 0.0017867 NAD+ [cytosol] + 33.7899 H2O [cytosol] + 0.000335 NADPH [cytosol] + 0.00011167 NADP+ [cytosol] + 0.13259 GTP [cytosol] + 0.000279 Acetyl-CoA [cytosol] + 3.1267e-05 Malonyl-CoA [cytosol] + 0.27871 L-Glutamate [cytosol] + 0.0001675 CoA [cytosol] + 0.00022333 Riboflavin [cytosol] + 0.25602 L-Glutamine [cytosol] + 0.000223 Cobamide coenzyme [cytosol] + 0.23149 L-Aspartate [cytosol] + 0.03327 Putrescine [cytosol] + 0.000223 10-Formyltetrahydrofolate [cytosol] + 0.00022333 Tetrahydrofolate [cytosol] + 0.01136 NH4+ [cytosol] + 0.39075 L-Alanine [cytosol] + 0.000223 Chorismate [cytosol] + 0.23195 L-Arginine [cytosol] + 0.18658 L-Asparagine [cytosol] + 0.0034222 beta-Carotene [cytosol] + 0.0029056 Zeaxanthin [cytosol] + 0.0025182 Echinenone [cytosol] + 0.000223 S-Adenosyl-L-methionine [cytosol] + 0.090279 L-Methionine [cytosol] + 0.021191 Chlorophyll a [cytosol] + 0.0030293 Cobalt ion [cytosol] + 0.13735 UTP [cytosol] + 0.1241 CTP [cytosol] + 0.045834 L-Cysteine [cytosol] + 0.1926 L-Lysine [cytosol] + 0.024022 dCTP [cytosol] + 0.030329 1,2-Diacyl-3-beta-D-galactosyl-sn-glycerol (n-C16) [cytosol] + 0.020767 Digalactosyl-diacylglycerol(n-C16) [cytosol] + 0.0017653 1,2-Diacyl-3-beta-D-galactosyl-sn-glycerol (n-C16_1) [cytosol] + 0.0015338 Digalactosyl-diacylglycerol(n-C16_1) [cytosol] + 7.8137e-05 1,2-Diacyl-3-beta-D-galactosyl-sn-glycerol (n-C18_0) [cytosol] + 0.0003552 Digalactosyl-diacylglycerol(n-C18_0) [cytosol] + 0.00072349 1,2-Diacyl-3-beta-D-galactosyl-sn-glycerol (n-C18_1) [cytosol] + 0.00046418 Digalactosyl-diacylglycerol(n-C18_1) [cytosol] + 0.00072349 1,2-Diacyl-3-beta-D-galactosyl-sn-glycerol (n-C18_1) [cytosol] + 0.00046418 Digalactosyl-diacylglycerol(n-C18_1) [cytosol] + 0.0096572 1,2-Diacyl-3-beta-D-galactosyl-sn-glycerol (n-C18_2) [cytosol] + 0.0053017 Digalactosyl-diacylglycerol(n-C18_2) [cytosol] + 0.014397 1,2-Diacyl-3-beta-D-galactosyl-sn-glycerol (n-C18_3) [cytosol] + 0.011532 Digalactosyl-diacylglycerol(n-C18_3) [cytosol] + 7.2349e-05 1,2-Diacyl-3-beta-D-galactosyl-sn-glycerol (n-C18_3) [cytosol] + 0.00015136 Digalactosyl-diacylglycerol(n-C18_3) [cytosol] + 0.00043409 1,2-Diacyl-3-beta-D-galactosyl-sn-glycerol (n-C18_4) [cytosol] + 0.00062563 Digalactosyl-diacylglycerol(n-C18_4) [cytosol] + 0.006816 Fe2+ [cytosol] + 0.00022333 Heme [cytosol] + 0.0002233 FAD [cytosol] + 0.026402 dTTP [cytosol] + 0.0016142 gamma-Carotene [cytosol] + 0.26713 L-Serine [cytosol] + 0.33982 Glycine [cytosol] + 0.0002233 5,10-Methylenetetrahydrofolate [cytosol] + 0.000223 Glutathione [cytosol] + 0.000223 Heme O [cytosol] + 0.000223 Heme A [cytosol] + 0.085649 L-Histidine [cytosol] + 0.28889 L-Isoleucine [cytosol] + 0.52501 L-Leucine [cytosol] + 0.025228 Lipid A disaccharide [cytosol] + 0.000223 5-Methyltetrahydrofolate [cytosol] + 0.0075733 Magnesium cation [cytosol] + 0.024092 dGTP [cytosol] + 0.026311 dATP [cytosol] + 0.23611 L-Proline [cytosol] + 0.0079965 Phosphatidylglycerol (dihexadecanoyl, n-C16_0) [cytosol] + 0.00013632 Phosphatidylglycerol (dihexadec-9-enoyl, n-C16_1) [cytosol] + 0.00027416 Phosphatidylglycerol (dioctadecanoyl, n-C18_0) [cytosol] + 0.00051025 Phosphatidylglycerol (dioctadec-enoyl, n-C18_1) [cytosol] + 0.00051025 Phosphatidylglycerol (dioctadec-9-enoyl, n-C18_1) [cytosol] + 0.0051823 Phosphatidylglycerol (dioctadec-9-12-dienoyl, n-C18_2) [cytosol] + 1e-06 Phosphatidylglycerol (dioctadec-6-9-12-trienoyl, n-C18_3) [cytosol] + 0.0012947 Phosphatidylglycerol (dioctadec-9-12-15-trienoyl, n-C18_3) [cytosol] + 1e-06 Phosphatidylglycerol (dioctadec-6-9-12-15-tetraenoyl, n-C18_4) [cytosol] + 0.18473 L-Phenylalanine [cytosol] + 0.025228 Peptidoglycan [periplasm] + 5.353e-05 di-trans,poly-cis-Undecaprenyl diphosphate [cytosol] + 0.003787 Sulfate [cytosol] + 0.0067443 Spermidine [cytosol] + 0.023887 Sulfoquinovosyldiacylglycerol (n-C16_0) [cytosol] + 0.0027596 Sulfoquinovosyldiacylglycerol (n-C16_1) [cytosol] + 0.00025246 Sulfoquinovosyldiacylglycerol (n-C18_3) [cytosol] + 0.00052434 Sulfoquinovosyldiacylglycerol (n-C18_0) [cytosol] + 0.0030684 Sulfoquinovosyldiacylglycerol (n-C18_1) [cytosol] + 0.0030684 Sulfoquinovosyldiacylglycerol (n-C18_1) [cytosol] + 0.0081564 Sulfoquinovosyldiacylglycerol (n-C18_2) [cytosol] + 0.00034956 Sulfoquinovosyldiacylglycerol (n-C18_3) [cytosol] + 1e-06 Sulfoquinovosyldiacylglycerol (n-C18_4) [cytosol] + 9.8267e-05 Succinyl-CoA [cytosol] + 0.25278 L-Threonine [cytosol] + 0.13426 L-Tyrosine [cytosol] + 1.4478e-05 gamma-Tocopherol [cytosol] + 0.00026324 alpha-Tocopherol [cytosol] + 0.00022376 delta-Tocopherol [cytosol] + 1.4478e-05 beta-Tocopherol [cytosol] + 0.071297 L-Tryptophan [cytosol] + 0.31019 L-Valine [cytosol] + 0.0016444 Phylloquinone [cytosol] + 0.003787 Sodium cation [cytosol] + 0.1692 Potassium cation [cytosol] + 0.0030293 Molybdate [cytosol] + 0.006816 Fe3+ [cytosol] + 0.003029 Manganese [cytosol] + 0.003008 Copper [cytosol] + 0.003008 Zinc cation [cytosol] + 0.004512 Calcium cation [cytosol] => 38.39 ADP [cytosol] + 38.39 H+ [cytosol] + 0.63107 Diphosphate [cytosol] + 38.3862 Orthophosphate [cytosol]